Arginine and Proline Metabolism in an organism or community that the file does not name
Subsystem of salb_target_model_sco (kaist-sbml/gem), a genome-scale metabolic model of an organism or community that the file does not name. It holds 35 reactions and 62 genes.

- NAD+ + L-4-Hydroxyglutamate semialdehyde + H2O => 2 H+ + L-erythro-4-Hydroxyglutamate + NADH in the cytoplasm. L-4-hydroxyglutamate semialdehyde dehydrogenase (EC 1.2.1, 1.2.1.88), encoded by XNR_RS06495 or XNR_RS01790.
- L-erythro-4-Hydroxyglutamate + 2-Oxoglutarate => L-Glutamate + 4-Hydroxy-2-oxoglutarate in the cytoplasm. L-erythro-4-Hydroxyglutamate:2-oxoglutarate aminotransferase (EC 2.6.1.23), encoded by XNR_RS15825 or XNR_RS12465 or XNR_RS18340 or XNR_RS20115.
- 4-Hydroxy-2-oxoglutarate <=> Pyruvate + Glyoxylate in the cytoplasm. 2-dehydro-3-deoxy-phosphogluconate aldolase (EC 4.1.3.16, 4.1.3.42), encoded by SCO0852 or XNR_RS22710 or SCO3495.
- L-Glutamate + Acetyl-CoA => N-Acetyl-L-glutamate + H+ + CoA in the cytoplasm. N-acetylglutamate synthase (EC 2.3.1.1), encoded by XNR_RS26100.
- ATP + N-Acetyl-L-glutamate => N-Acetyl-L-glutamyl 5-phosphate + ADP in the cytoplasm. acetylglutamate kinase (EC 2.7.2.8), encoded by XNR_RS26105.
- Phosphate + N-Acetyl-L-glutamate 5-semialdehyde + NADP+ <=> NADPH + H+ + N-Acetyl-L-glutamyl 5-phosphate in the cytoplasm. N-acetyl-g-glutamyl-phosphate reductase (EC 1.2.1.38), encoded by XNR_RS26095.
- L-Glutamate + N2-Acetyl-L-ornithine <=> Ornithine + N-Acetyl-L-glutamate in the cytoplasm. ornithine transacetylase (EC 2.3.1.35), encoded by XNR_RS26100.
- Carbamoyl phosphate + Ornithine => L-Citrulline + H+ + Phosphate in the cytoplasm. ornithine carbamoyltransferase (irreversible), encoded by XNR_RS04025.
- L-Citrulline + ATP + L-Aspartate => Diphosphate + H+ + N(omega)-(L-Arginino)succinate + AMP in the cytoplasm. argininosuccinate synthase (EC 6.3.4.5), encoded by XNR_RS07510.
- N(omega)-(L-Arginino)succinate <=> L-Arginine + Fumarate in the cytoplasm. argininosuccinate lyase (EC 4.3.2.1), encoded by XNR_RS26150.
- L-Arginine + H2O => Ammonium + L-Citrulline in the cytoplasm. Arginine Deiminase, encoded by XNR_RS03950 or XNR_RS04030.
- H+ + Ornithine => CO2 + Putrescine in the cytoplasm. Ornithine Decarboxylase (EC 4.1.1.17), encoded by SCO6035.
- 2-Oxoglutarate + Putrescine => 4-Aminobutanal + L-Glutamate in the cytoplasm. Putrescine Transaminase (EC 2.6.1.29, 2.6.1.82), encoded by XNR_RS12475 or XNR_RS05280 or XNR_RS01295 or XNR_RS13715 or XNR_RS19335 or XNR_RS05805 or XNR_RS24570 or XNR_RS05895 or XNR_RS26110.
- 4-Aminobutanal + NAD+ + H2O => 4-Aminobutanoate + 2 H+ + NADH in the cytoplasm. Aminobutyraldehyde dehydrogenase (EC 1.2.1.-, 1.2.1.19, 1.2.1.3), encoded by XNR_RS19230 or XNR_RS05885 or XNR_RS07370 or XNR_RS05850 or XNR_RS01790 or XNR_RS16955 or XNR_RS25875 or XNR_RS19845 or XNR_RS23090 or XNR_RS00745 or XNR_RS18910 or XNR_RS20990 or XNR_RS01500 or XNR_RS05790.
- 2-Oxoglutarate + 4-Aminobutanoate => L-Glutamate + Succinic semialdehyde in the cytoplasm. 4-aminobutyrate transaminase (EC 2.6.1.19), encoded by XNR_RS12475 or XNR_RS05280 or XNR_RS01295 or XNR_RS13715 or XNR_RS19335 or XNR_RS05805 or XNR_RS05895 or XNR_RS26110.
- 2-Oxoglutarate + N2-Acetyl-L-ornithine <=> L-Glutamate + N-Acetyl-L-glutamate 5-semialdehyde in the cytoplasm. acetylornithine transaminase (EC 2.6.1.11), encoded by XNR_RS05280 or XNR_RS01295 or XNR_RS19335 or XNR_RS05805 or XNR_RS24570 or XNR_RS17625 or XNR_RS05895 or XNR_RS26110.
- L-Glutamate + ATP => L-Glutamate 5-phosphate + ADP in the cytoplasm. glutamate 5-kinase (EC 2.7.2.11), encoded by XNR_RS21545.
- NADPH + H+ + L-Glutamate 5-phosphate => Phosphate + NADP+ + L-Glutamate 5-semialdehyde in the cytoplasm. glutamate-5-semialdehyde dehydrogenase (EC 1.2.1.41), encoded by XNR_RS21555.
- L-Glutamate 5-semialdehyde => 1-Pyrroline-5-carboxylate + H2O + H+ in the cytoplasm. L-glutamate 5-semialdehyde dehydratase (spontaneous), spontaneous (no gene).
- 1-Pyrroline-5-carboxylate + NAD+ + 2 H2O => H+ + L-Glutamate + NADH in the cytoplasm. 1-pyrroline-5-carboxylate dehydrogenase (EC 1.2.1.88, 1.5.1.12), encoded by XNR_RS06495 or XNR_RS01790.
- 1-Pyrroline-5-carboxylate + NADPH + 2 H+ => NADP+ + L-Proline in the cytoplasm. pyrroline-5-carboxylate reductase (EC 1.5.1.2), encoded by XNR_RS09255 or XNR_RS17415.
- L-Glutamate 5-semialdehyde + NAD+ + H2O => 2 H+ + L-Glutamate + NADH in the cytoplasm. L-Glutamate 5-semialdehyde:NAD+ oxidoreductase (EC 1.2.1.88, 1.5.1.12), encoded by XNR_RS06495 or XNR_RS01790.
- NADP+ + Succinic semialdehyde + H2O => NADPH + 2 H+ + Succinate in the cytoplasm. succinate-semialdehyde dehydrogenase (NADP) (EC 1.2.1.16, 1.2.1.79), encoded by XNR_RS19230 or XNR_RS05885 or XNR_RS07370 or XNR_RS05850 or XNR_RS01790 or XNR_RS16955 or XNR_RS25875 or XNR_RS19845 or XNR_RS23090 or XNR_RS00745 or XNR_RS18910 or XNR_RS20990 or XNR_RS01500 or XNR_RS05790 or XNR_RS19230 or XNR_RS05885 or XNR_RS07370 or XNR_RS05850 or XNR_RS01790 or XNR_RS16955 or XNR_RS25875 or XNR_RS19845 or XNR_RS23090 or XNR_RS00745 or XNR_RS18910 or XNR_RS20990 or XNR_RS01500 or XNR_RS05790.
- 2-Oxoglutarate + Ornithine => L-Glutamate 5-semialdehyde + L-Glutamate in the cytoplasm. ornithine transaminase (EC 2.6.1.13), encoded by XNR_RS12475 or XNR_RS05280 or XNR_RS01295 or XNR_RS13715 or XNR_RS19335 or XNR_RS05805 or XNR_RS24570 or XNR_RS05895 or XNR_RS26110.
- H+ + S-Adenosyl-L-methionine => CO2 + S-Adenosylmethioninamine in the cytoplasm. adenosylmethionine decarboxylase (EC 4.1.1.50), no gene assigned.
- S-Adenosylmethioninamine + 1,5-Diaminopentane => 5-Methylthioadenosine + N-3-aminopropyl-1,5-diaminopentane + H+ in the cytoplasm. aminopropylcadaverine synthase (EC 2.5.1, 2.5.1.16), encoded by XNR_RS15840.
- 5-Methylthioadenosine + H2O => 5-Methylthio-D-ribose + Adenine in the cytoplasm. methylthioadenosine nucleosidase (EC 3.2.2.16, 3.2.2.9), encoded by SCO5431.
- Agmatine + H2O => N-Carbamoylputrescine + Ammonium in the cytoplasm. agmatine deiminase, encoded by XNR_RS06450.
- 2 H+ + N-Carbamoylputrescine + H2O => Ammonium + Putrescine + CO2 in the cytoplasm. N-carbamoylputrescine amidase, encoded by XNR_RS02410.
- Agmatine + H2O => Urea + Putrescine in the cytoplasm. agmatinase (EC 3.5.3.11), encoded by XNR_RS20905.
- Urea + 2 H+ + H2O => CO2 + 2 Ammonium in the cytoplasm. urease (EC 3.5.1.5), encoded by (XNR_RS27630 and XNR_RS06455 and XNR_RS22075 and XNR_RS27625 and XNR_RS27620 and XNR_RS22085) or (XNR_RS06460 and XNR_RS27630 and XNR_RS06455 and XNR_RS22075).
- L-Prolinylglycine + H2O => L-Proline + Glycine in the cytoplasm. aminopeptidase (pro-gly), encoded by XNR_RS21305 or XNR_RS24085 or XNR_RS21330 or XNR_RS21305 or XNR_RS24085 or XNR_RS21330.
- L-Glutamine + Bicarbonate + H2O + 2 ATP => Phosphate + 2 H+ + L-Glutamate + Carbamoyl phosphate + 2 ADP in the cytoplasm. carbamoyl-phosphate synthase (glutamine-hydrolysing) (EC 6.3.5.5), encoded by XNR_RS26610 and XNR_RS26605.
- NADPH + 2 H+ + L-1-Pyrroline-3-hydroxy-5-carboxylate => NADP+ + trans-4-Hydroxy-L-proline in the cytoplasm. L-hydroxyproline reductase (NADP) (EC 1.5.1.12, 1.5.1.2), encoded by XNR_RS09255 or XNR_RS17415.
- NAD+ + L-1-Pyrroline-3-hydroxy-5-carboxylate + 2 H2O => L-erythro-4-Hydroxyglutamate + H+ + NADH in the cytoplasm. L-1-pyrroline-3-hydroxy-5-carboxylate dehydrogenase (EC 1.2.1.88, 1.5.1, 1.5.1.12), encoded by XNR_RS06495 or XNR_RS01790.